AGORA2 Escherichia coli KTE109: Taurine and hypotaurine metabolism
Organism: Escherichia coli KTE109
3 reactions and 8 genes.

1. 3-Sulfoalanine Carboxy-Lyase, EC 4.1.1.15, 4.1.1.29
   L-cysteate(1-) + H+ => CO2 + Taurine  (cytosol)
   Genes: WP_000978667.1 or WP_001295380.1

2. L-arginine:taurine amidinotransferase
   L-arginine + Taurine <=> Ornithine + Taurocyamine  (cytosol)
   Genes: WP_001003694.1 or WIA_RS17505 or WIA_RS02195 or WIA_RS21315 or WIA_RS09660

3. Hypotaurine:NAD+ Oxidoreductase
   H2O + Hypotaurine + NAD+ <=> H+ + NADH + Taurine  (cytosol)
   Genes: WP_000160795.1

Genes: WP_000978667.1, WP_001295380.1, WP_001003694.1, WIA_RS17505, WIA_RS02195, WIA_RS21315, WIA_RS09660, WP_000160795.1